Inositol phosphate metabolism in Lautropia mirabilis
Subsystem of 47671.4 (emmamglass/ProbioticsAndWomensHealth), a genome-scale metabolic model of Lautropia mirabilis. It holds 3 reactions and 2 genes.
The model file names no subsystems; reactions are grouped by the subsystem or pathway that their identifiers have in BiGG, VMH, KEGG or MetaCyc, so a group may be only a fragment of its pathway.
Gene identifiers with a prefix, such as actz:CWT12_04605, appear to be sequence matches in KEGG and can belong to other species.

reaction | equation | compartment | EC | gene rule | PMID
rxn16798_c: D-Chiro-Inositol:Nad+ Oxidoreductase | (+)-chiro-inositol + NAD <=> (2R,3R,4S,5S,6R)-2,3,4,5,6-pentahydroxycyclohexanone + NADH + H+ | cytosol | 1.1.1.18, 1.1.1.369 | actz:CWT12_04605 | -
rxn30897_c: 1D-myo-Inositol 1-phosphate phosphohydrolase | Inositol 1-phosphate + H2O => Phosphate + L-Inositol | cytosol | 3.1.3.25 | lmir:NCTC12852_02059 | -
rxn28169_c: 1D-myo-Inositol 4-phosphate phosphohydrolase | Inositol 4-phosphate + H2O => Phosphate + L-Inositol | cytosol | 3.1.3.25 | lmir:NCTC12852_02059 | -

Genes: actz:CWT12_04605, lmir:NCTC12852_02059